# Cardiolipin Biosynthesis CL(i-12:0/a-15:0/i-24:0/a-17:0) (SMP0050077, PW050985)

Organism: Homo sapiens
Category: Disease

## Summary
Cardiolipin (CL) is an important component of the inner mitochondrial membrane where it constitutes about 20% of the total lipid composition. It is essential for the optimal function of numerous enzymes that are involved in mitochondrial energy metabolism. (Wikipedia) Cardiolipin biosynthesis occurs mainly in the mitochondria, but there also exists an alternative synthesis route for CDP-diacylglycerol that takes place in the endoplasmic reticulum. This second route may supplement this pathway. All membrane-localized enzymes are coloured dark green in the image. First, dihydroxyacetone phosphate (or glycerone phosphate) from glycolysis is used by the cytosolic enzyme glycerol-3-phosphate dehydrogenase [NAD(+)] to synthesize sn-glycerol 3-phosphate. Second, the mitochondrial outer membrane enzyme glycerol-3-phosphate acyltransferase esterifies an acyl-group to the sn-1 position of sn-glycerol 3-phosphate to form 1-acyl-sn-glycerol 3-phosphate (lysophosphatidic acid or LPA). Third, the enzyme 1-acyl-sn-glycerol-3-phosphate acyltransferase converts LPA into phosphatidic acid (PA or 1,2-diacyl-sn-glycerol 3-phosphate) by esterifying an acyl-group to the sn-2 position of the glycerol backbone. PA is then transferred to the inner mitochondrial membrane to continue cardiolipin synthesis. Fourth, magnesium-dependent phosphatidate cytidylyltransferase catalyzes the conversion of PA into CDP-diacylglycerol. Fifth, CDP-diacylglycerol--glycerol-3-phosphate 3-phosphatidyltransferase synthesizes phosphatidylglycerophosphate (PGP). Sixth, phosphatidylglycerophosphatase and protein-tyrosine phosphatase dephosphorylates PGP to form phosphatidylglycerol (PG). Last, cardiolipin synthase catalyzes the synthesis of cardiolipin by transferring a phosphatidyl group from a second CDP-diacylglycerol to PG. It requires a divalent metal cation cofactor. Newly synthesized cardiolipins undergo remodeling, a process carried out by the enzyme tafazzin. A mutated tafazzin gene disrupts this post-synthetic remodeling and causes Barth syndrome (BTHS), an X-linked human disease (PMID: 16973164). BTHS patients seem to lack acyl specificity and consequently, many potential cardiolipin species can exist (PMID: 16226238).

## Reactions
1. NADH + Dihydroxyacetone phosphate + Hydrogen Ion => NAD + Glycerol 3-phosphate; enzyme: Glycerol-3-phosphate dehydrogenase [NAD(+)], cytoplasmic (GPD1)
2. Isododecanoyl-CoA + Glycerol 3-phosphate => Coenzyme A + LPA(i-12:0/0:0); enzyme: Glycerol-3-phosphate acyltransferase 1, mitochondrial (GPAM)
3. LPA(i-12:0/0:0) + Anteisopentadecanoyl-CoA => Coenzyme A + PA(i-12:0/a-15:0); enzyme: 1-acyl-sn-glycerol-3-phosphate acyltransferase epsilon (AGPAT5)
4. Cytidine triphosphate + PA(i-12:0/a-15:0) => CDP-DG(i-12:0/a-15:0) + Pyrophosphate; enzyme: Phosphatidate cytidylyltransferase 2 (CDS2); EC 2.7.7.41
5. CDP-DG(i-12:0/a-15:0) + Glycerol 3-phosphate => Cytidine monophosphate + PGP(i-12:0/a-15:0); enzyme: CDP-diacylglycerol--glycerol-3-phosphate 3-phosphatidyltransferase, mitochondrial (PGS1); EC 2.7.8.5
6. Water + PGP(i-12:0/a-15:0) => PG(i-12:0/a-15:0) + Phosphate; enzyme: Phosphatidylglycerophosphatase and protein-tyrosine phosphatase 1 (PTPMT1)
7. CDP-DG(i-24:0/a-17:0) + PG(i-12:0/a-15:0) => Cytidine monophosphate + CL(i-12:0/a-15:0/i-24:0/a-17:0); enzyme: Cardiolipin synthase (CRLS1)

## Linked pathways
Glycolysis via Dihydroxyacetone phosphate

## Proteins
Phosphatidate cytidylyltransferase 2 (CDS2, O95674); Cardiolipin synthase (CRLS1, Q9UJA2); CDP-diacylglycerol--glycerol-3-phosphate 3-phosphatidyltransferase, mitochondrial (PGS1, Q32NB8); Glycerol-3-phosphate acyltransferase 1, mitochondrial (GPAM, Q9HCL2); Glycerol-3-phosphate dehydrogenase [NAD(+)], cytoplasmic (GPD1, P21695); Phosphatidylglycerophosphatase and protein-tyrosine phosphatase 1 (PTPMT1, Q8WUK0); 1-acyl-sn-glycerol-3-phosphate acyltransferase epsilon (AGPAT5, Q9NUQ2)

## Metabolites
Anteisopentadecanoyl-CoA; CDP-DG(i-12:0/a-15:0); CDP-DG(i-24:0/a-17:0); CL(i-12:0/a-15:0/i-24:0/a-17:0); Coenzyme A; Cytidine monophosphate; Cytidine triphosphate; Dihydroxyacetone phosphate; Glycerol 3-phosphate; Hydrogen Ion; Isododecanoyl-CoA; LPA(i-12:0/0:0); NAD; NADH; PA(i-12:0/a-15:0); PG(i-12:0/a-15:0); PGP(i-12:0/a-15:0); Phosphate; Pyrophosphate; Water

## References
PMID 16678169, PMID 21173190, PMID 22409430, PMID 18238778, PMID 16460752, PMID 24549054, PMID 7772607, PMID 14702039, PMID 17974005